Sulfur metabolism in Cytophaga hutchinsonii (strain ATCC 33406 / NCIMB 9469)
Subsystem of Path2Models BMID000000140206, a genome-scale metabolic model of Cytophaga hutchinsonii (strain ATCC 33406 / NCIMB 9469). It holds 13 reactions and 19 genes.
The model assigns no subsystems; reactions are grouped by the KEGG pathway of their KEGG reaction, so a group may be only a fragment of its pathway. Arrows are two-way because the pipeline did not curate directions.

- acetate + L-cysteine zwitterion <=> O-acetyl-L-serine zwitterion + hydrogen sulfide in the intracellular. O3-acetyl-L-serine:hydrogen-sulfide 2-amino-2-carboxyethyltransferase (EC 2.5.1.47, 2.5.1.49, 2.5.1.65, 4.2.99.8), encoded by CHU_0684 or MetaCyc_GJ83_692_MONOMER.
- CoA + O-acetyl-L-serine zwitterion <=> acetyl-CoA(4-) + L-serine in the intracellular. acetyl-CoA:L-serine O-acetyltransferase (EC 2.3.1.30), encoded by CHU_0685 or CHU_1816 or MetaCyc_GJ83_693_MONOMER or MetaCyc_GJ83_1819_MONOMER.
- O-succinyl-L-homoserinate(1-) + hydrogen sulfide <=> homocysteine zwitterion + succinate(2-) in the intracellular. O4-succinyl-L-homoserine:hydrogen sulfide S-(3-amino-3-carboxypropyl)transferase (EC 2.5.1.-, 2.5.1.48, 4.2.99.9), encoded by CHU_2639.
- 3 H2O + 3 NADP(+) + hydrogen sulfide <=> 3 H(+) + 3 NADPH + HSO(3)(-) in the intracellular. hydrogen-sulfide:NADP+ oxidoreductase (EC 1.8.1.2, 1.8.2.2), encoded by CHU_2637 or MetaCyc_GJ83_2634_MONOMER.
- H(+) + thioredoxin disulfide + adenosine 3',5'-bisphosphate + HSO(3)(-) <=> thioredoxin + 3'-phosphoadenosine-5'-phosphosulfate in the intracellular. adenosine 3',5'-bisphosphate,sulfite:oxidized-thioredoxin oxidoreductase (3'-phosphoadenosine-5'-phosphosulfate -forming) (EC 1.8.4.8), encoded by CHU_0957 or MetaCyc_GJ83_958_MONOMER.
- H(+) + 3'-phosphoadenosine-5'-phosphosulfate + ADP <=> adenosine 5'-phosphosulfate + ATP in the intracellular. ATP:adenylylsulfate 3'-phosphotransferase (EC 2.7.1.25), encoded by CHU_0637 or CHU_0638 or MetaCyc_GJ83_645_MONOMER.
- H(+) + ATP + sulfate <=> diphosphate(3-) + adenosine 5'-phosphosulfate in the intracellular. ATP:sulfate adenylyltransferase (EC 2.7.7.4), encoded by CHU_0635 or CHU_0636 or MetaCyc_GJ83_643_MONOMER or MetaCyc_GJ83_644_MONOMER.
- H2O + 3'-phosphoadenosine-5'-phosphosulfate <=> adenosine 5'-phosphosulfate + phosphate in the intracellular. 3'-Phospho-5'-adenylyl sulfate 3'-phosphohydrolase (EC 3.1.3.7), encoded by CHU_0638 or CHU_0637.
- H(+) + sulfate + ADP <=> adenosine 5'-phosphosulfate + phosphate in the intracellular. ADP:sulfate adenylyltransferase (EC 2.7.7.5), encoded by CHU_0635 or CHU_0636.
- H2O + adenosine 5'-phosphosulfate <=> 2 H(+) + AMP + sulfate in the intracellular. Adenylylsulfate sulfohydrolase (EC 3.6.2.1), encoded by CHU_0635 or CHU_0636.
- H2O + dioxygen + HSO(3)(-) <=> H(+) + hydrogen peroxide + sulfate in the intracellular. Sulfite:oxygen oxidoreductase (EC 1.8.3.1), encoded by MetaCyc_GJ83_567_MONOMER.
- 8 H(+) + 3 reduced ferredoxin + HSO(3)(-) <=> 3 oxidized ferredoxin + 3 H2O + hydrogen sulfide in the intracellular. Hydrogen-sulfide:ferredoxin oxidoreductase (EC 1.8.7.1), encoded by CHU_2637.
- 3 H2O + hydrogen sulfide + an oxidized electron acceptor <=> 6 H(+) + AH2 + HSO(3)(-) in the intracellular. hydrogen-sulfide:acceptor oxidoreductase (EC 1.8.99.1), encoded by CHU_2637.

Genes: CHU_0635, CHU_0636, MetaCyc_GJ83_643_MONOMER, MetaCyc_GJ83_644_MONOMER, CHU_0637, CHU_0638, MetaCyc_GJ83_645_MONOMER, CHU_2639, CHU_0684, MetaCyc_GJ83_692_MONOMER, CHU_0685, CHU_1816, MetaCyc_GJ83_693_MONOMER, MetaCyc_GJ83_1819_MONOMER, CHU_0957, MetaCyc_GJ83_958_MONOMER, CHU_2637, MetaCyc_GJ83_2634_MONOMER, MetaCyc_GJ83_567_MONOMER